Organism: Saccharomyces cerevisiae
Category: Metabolite Pathway / Metabolic

Summary:
The biosynthesis of cardiolipin (CL) begins in the endoplasmic reticulum. Glycerone phosphate interacts with an NADPH resulting in the release of NADP and glycerol 3-phosphate. Glycerol 3-phosphate reacts with glycerol-3-phosphate O-acyltransferase resulting in the release of 1-acyl-sn-glycerol 3-phosphate (lysophosphatidic acid or LysoPA). The resulting compound reacts with an acyl-CoA via lysophosphatidate acyltransferase, resulting in the release of a phosphatidic acid (PA or 1,2-diacyl-sn-glycerol 3-phosphate). Phosphatidic acid is transported to the mitochondrial outer membrane. Once in, it gets transported into the mitochondrial inner membrane. The phosphatidic acid reacts with cytidine triphosphate through a phosphatidate cytidyltransferase resulting in the release of a CDP-diacylglycerol (CDP-DG). The resulting compound reacts with a glycerol 3-phosphate through a CDP-diacylglycerol-glycerol-3-phosphate 3-phosphatidyltransferase resulting in the release of cytidine monophosphate and phosphatidylglycerophosphate (PGP). PGP reacts with phosphatidylglycerophosphatase GEP4 resulting in the release of phosphatidylglycerol (PG). PG reacts with a CDP-DG through a cardiolipin synthase resulting in the release of CL and cytidine monophosphate. Cardiolipin remodelling begins with the removal of an acyl chain to form 1-monolysocardiolipin (1-MLCL) via the lipase Cld1p. This is followed by the enzyme Taz1p transferring an acyl chain from a phospholipid (e.g. phosphatidylcholine) to reform cardiolipin.

Proteins:
Glycerol-3-phosphate O-acyltransferase 2 (GPT2, P36148); Glycerol-3-phosphate O-acyltransferase 1 (SCT1, P32784); acyl-CoA:lyso-phospholipid acyltransferase (ALE1, Q08548); Probable 1-acyl-sn-glycerol-3-phosphate acyltransferase (SLC1, P33333); Lipase 4 (TGL4, P36165); Lysophosphatidic acid:oleoyl-CoA acyltransferase 1 (LOA1, Q06508); Lipase 5 (TGL5, Q12043); CDP-diacylglycerol--glycerol-3-phosphate 3-phosphatidyltransferase (PGS1, P25578); Phosphatidate cytidylyltransferase, mitochondrial (TAM41, P53230); Phosphatidylglycerophosphatase GEP4, mitochondrial (GEP4, P38812); Protein UPS1, mitochondrial (UPS1, Q05776); Mitochondrial distribution and morphology protein 34 (MDM34, P53083); Phosphatidate cytidylyltransferase (CDS1, P38221); Mitochondrial distribution and morphology protein 35 (MDM35, O60200); Maintenance of mitochondrial morphology protein 1 (MMM1, P41800); Mitochondrial distribution and morphology protein 10 (MDM10, P18409); Mitochondrial distribution and morphology protein 12 (MDM12, Q92328); Cardiolipin synthase (CMP-forming) (CRD1, Q07560); lipase Cldp1 (CENPK1137D_3078, N1P9W4); transacylase Taz1p (CENPK1137D_1833, N1NWI7)

Metabolites:
(2E)-Hexadecenoyl-CoA; 1-MLCL(0:0/14:1(9Z)/15:1(9Z)/16:0); 1-palmitoylglycerol 3-phosphate; 2-MLCL(14:1(9Z)/15:1(9Z)/16:0/0:0); CDP-DG(14:1(9Z)/15:1(9Z)); CDP-DG(16:0/25:1(9Z)); CL(14:1(9Z)/15:1(9Z)/16:0/25:1(9Z)); Coenzyme A; Cytidine monophosphate; Cytidine triphosphate; Glycerol 3-phosphate; Glycerone phosphate; Hydrogen Ion; NADP; NADPH; PA(14:1(9Z)/15:1(9Z)); PG(16:0/16:0); PGP(16:0/16:0); Palmityl-CoA; Phosphate; Pyrophosphate; Water

Reactions and transport:
1. Hydrogen Ion + Glycerone phosphate + NADPH => NADP + Glycerol 3-phosphate
2. (2E)-Hexadecenoyl-CoA + Glycerol 3-phosphate => Coenzyme A + 1-palmitoylglycerol 3-phosphate; catalysed by Glycerol-3-phosphate O-acyltransferase (GPT2, SCT1)
3. Palmityl-CoA + 1-palmitoylglycerol 3-phosphate => Coenzyme A + PA(14:1(9Z)/15:1(9Z)); catalysed by oleoyl-CoA: lysophosphatidate acyltransferase (LOA1, ALE1, TGL4, SLC1, TGL5)
4. Transport: PA(14:1(9Z)/15:1(9Z)) [Mitochondrial Outer Membrane] => PA(14:1(9Z)/15:1(9Z)) [Inner Membrane]; transporter: Ups1/Mdm35p heterodimer (UPS1, MDM35)
5. Transport: PA(14:1(9Z)/15:1(9Z)) [Endoplasmic Reticulum] => PA(14:1(9Z)/15:1(9Z)) [Mitochondrial Outer Membrane]; transporter: ERMES COMPLEX (MMM1, MDM12, MDM10, MDM34)
6. Cytidine triphosphate + PA(14:1(9Z)/15:1(9Z)) + Hydrogen Ion => Pyrophosphate + CDP-DG(14:1(9Z)/15:1(9Z)); catalysed by Phosphatidate cytidylyltransferase (CDS1, TAM41); EC 2.7.7.41
7. Glycerol 3-phosphate + CDP-DG(14:1(9Z)/15:1(9Z)) => Cytidine monophosphate + PGP(16:0/16:0) + Hydrogen Ion; catalysed by CDP-diacylglycerol--glycerol-3-phosphate 3-phosphatidyltransferase (PGS1); EC 2.7.8.5
8. Water + PGP(16:0/16:0) => PG(16:0/16:0) + Phosphate; catalysed by Phosphatidylglycerophosphatase GEP4, mitochondrial (GEP4); EC 3.1.3.27
9. CDP-DG(16:0/25:1(9Z)) + PG(16:0/16:0) => Cytidine monophosphate + Hydrogen Ion + CL(14:1(9Z)/15:1(9Z)/16:0/25:1(9Z)); catalysed by Cardiolipin synthase (CMP-forming) (CRD1); EC 2.7.8.41
10. CL(14:1(9Z)/15:1(9Z)/16:0/25:1(9Z)) => CL(14:1(9Z)/15:1(9Z)/16:0/25:1(9Z)) (the change is not specified)
11. CL(14:1(9Z)/15:1(9Z)/16:0/25:1(9Z)) => 1-MLCL(0:0/14:1(9Z)/15:1(9Z)/16:0); catalysed by lipase Cldp1 (CENPK1137D_3078)
12. 1-MLCL(0:0/14:1(9Z)/15:1(9Z)/16:0) => 2-MLCL(14:1(9Z)/15:1(9Z)/16:0/0:0)
13. 2-MLCL(14:1(9Z)/15:1(9Z)/16:0/0:0) => 2-MLCL(14:1(9Z)/15:1(9Z)/16:0/0:0) (the change is not specified)
14. 2-MLCL(14:1(9Z)/15:1(9Z)/16:0/0:0) => CL(14:1(9Z)/15:1(9Z)/16:0/25:1(9Z)); catalysed by transacylase Taz1p (CENPK1137D_1833)

References:
PMID 8196651, PMID 7961476, PMID 15210723, PMID 7476212, PMID 8789261, PMID 9169874, PMID 11544256, PMID 8196765, PMID 24374639, PMID 7608137, PMID 1332308, PMID 8972579, PMID 8203164

Pathway: Cardiolipin Biosynthesis CL(14:1(9Z)/15:1(9Z)/16:0/25:1(9Z)) (SMP0010088, PW010946)